One subsystem of L_lactis_310 (DriesClose/Validation-PaRMMoSaHN), a genome-scale metabolic model of an organism or community that the file does not name: 28 reactions and 5 genes.

reaction | equation | compartment | EC | gene rule | PMID
Adenosine 5'-monophosphate phosphohydrolase | H2O + AMP -> Phosphate + Adenosine | cytosol | 3.1.3.5 | MAHDIM_06510 or MAHDIM_08245 | -
Adenosine:phosphate alpha-D-ribosyltransferase | Phosphate + Adenosine <-> Adenine + Ribose 1-phosphate | cytosol | 2.4.2.1 | MAHDIM_05750 | -
Deoxyadenosine:orthophosphate ribosyltransferase | Phosphate + Deoxyadenosine <-> Adenine + deoxyribose-1-phosphate | cytosol | 2.4.2.1 | MAHDIM_05750 | -
Deoxyguanosine:orthophosphate ribosyltransferase | Phosphate + Deoxyguanosine <-> Guanine + deoxyribose-1-phosphate | cytosol | 2.4.2.2, 2.4.2.4 | MAHDIM_05750 or MAHDIM_07850 | -
guanosine:phosphate alpha-D-ribosyltransferase | Phosphate + Guanosine <-> Ribose 1-phosphate + Guanine | cytosol | 2.4.2.1 | MAHDIM_05750 | -
inosine:phosphate alpha-D-ribosyltransferase | Phosphate + Inosine <-> Ribose 1-phosphate + HYXN | cytosol | 2.4.2.1 | MAHDIM_05750 | -
Deoxyinosine:orthophosphate ribosyltransferase | Phosphate + Deoxyinosine <-> HYXN + deoxyribose-1-phosphate | cytosol | 2.4.2.2, 2.4.2.4 | MAHDIM_05750 or MAHDIM_07850 | -
deoxyuridine:orthophosphate 2-deoxy-D-ribosyltransferase | Phosphate + Deoxyuridine <-> Uracil + deoxyribose-1-phosphate | cytosol | 2.4.2.2, 2.4.2.4 | MAHDIM_05750 or MAHDIM_07850 | -
purine-nucleoside:phosphate ribosyltransferase | Phosphate + Nebularine <-> Ribose 1-phosphate + Purine | cytosol | 2.4.2.1 | MAHDIM_05750 | -
Cytidine-5'-monophosphate phosphohydrolase | H2O + CMP -> Phosphate + Cytidine | cytosol | 3.1.3.5 | MAHDIM_06510 or MAHDIM_08245 | -
Uridine 5'-monophosphate phosphohydrolase | H2O + UMP -> Phosphate + Uridine | cytosol | 3.1.3.5 | MAHDIM_06510 or MAHDIM_08245 | -
Inosine 5'-monophosphate phosphohydrolase | H2O + IMP -> Phosphate + Inosine | cytosol | 3.1.3.5 | MAHDIM_06510 or MAHDIM_08245 | -
IMP:NAD+ oxidoreductase | H2O + NAD + IMP <-> H+ + NADH + XMP | cytosol | 1.1.1.205, 1.2.1.14 | MAHDIM_01735 | -
Xanthosine 5'-phosphate phosphohydrolase | H2O + XMP -> Phosphate + Xanthosine | cytosol | 3.1.3.5 | MAHDIM_06510 or MAHDIM_08245 | -
Xanthosine:orthophosphate ribosyltransferase | Phosphate + Xanthosine -> Ribose 1-phosphate + XAN | cytosol | 2.4.2.1 | MAHDIM_05750 | -
Guanosine 5'-monophosphate phosphohydrolase | H2O + GMP -> Phosphate + Guanosine | cytosol | 3.1.3.5 | MAHDIM_06510 or MAHDIM_08245 | -
Thymidylate 5'-phosphohydrolase | H2O + dTMP -> Phosphate + Thymidine | cytosol | 3.1.3.5 | MAHDIM_06510 or MAHDIM_08245 | -
2'-Deoxycytidine 5'-monophosphate phosphohydrolase | H2O + dCMP -> Phosphate + Deoxycytidine | cytosol | 3.1.3.5 | MAHDIM_06510 or MAHDIM_08245 | -
2'-Deoxyguanosine 5'-monophosphate phosphohydrolase | H2O + dGMP -> Phosphate + Deoxyguanosine | cytosol | 3.1.3.5 | MAHDIM_06510 or MAHDIM_08245 | -
2'-Deoxyadenosine 5'-monophosphate phosphohydrolase | H2O + dAMP -> Phosphate + Deoxyadenosine | cytosol | 3.1.3.5 | MAHDIM_06510 or MAHDIM_08245 | -
2'-Deoxyuridine 5'-monophosphate phosphohydrolase | H2O + dUMP -> Phosphate + Deoxyuridine | cytosol | 3.1.3.5 | MAHDIM_06510 or MAHDIM_08245 | -
Nicotinamide ribonucleotide phosphohydrolase | H2O + Nicotinamide ribonucleotide -> Phosphate + N-Ribosylnicotinamide | cytosol | 3.1.3.5 | MAHDIM_06510 or MAHDIM_08245 | -
N-Ribosylnicotinamide:orthophosphate ribosyltransferase | Phosphate + N-Ribosylnicotinamide -> H+ + Ribose 1-phosphate + Nicotinamide | cytosol | 2.4.2.1 | MAHDIM_05750 | -
Nicotinate D-ribonucleotide phosphohydrolase | H2O + Nicotinate ribonucleotide -> Phosphate + Nicotinate D-ribonucleoside | cytosol | 3.1.3.5 | MAHDIM_06510 or MAHDIM_08245 | -
Nicotinate D-ribonucleoside:orthophosphate ribosyltransferase | Phosphate + Nicotinate D-ribonucleoside -> H+ + Ribose 1-phosphate + Niacin | cytosol | 2.4.2.1 | MAHDIM_05750 | -
5'-ribonucleotide phosphohydrolase | H2O + 5'-Ribonucleotide -> Phosphate + H+ + Ribonucleoside | cytosol | 3.1.3.5 | MAHDIM_06510 or MAHDIM_08245 | -
5'-nucleotidase (dIMP) | H2O + dIMP -> Phosphate + Deoxyinosine | cytosol | 3.1.3.5 | MAHDIM_06510 or MAHDIM_08245 | -
6-thioinosine 5'-monophosphate:NAD+ oxidoreductase | H2O + NAD + 6-Thioinosine 5'-monophosphate <-> H+ + NADH + 6-Thioxanthine 5'-monophosphate | cytosol | 1.1.1.205, 1.2.1.14 | MAHDIM_01735 | -

Subsystem: inosine 5'-phosphate degradation